One subsystem of Model Exported from COBRA Toolbox (hongzhonglu/yeast_GEM_multi_omics_analysis), a genome-scale metabolic model of Saccharomyces cerevisiae S288C: 21 reactions and 14 genes.

1. 2-deoxy-D-arabino-heptulosonate 7-phosphate synthetase
   D-erythrose 4-phosphate + H2O + phosphoenolpyruvate → 7-phospho-2-dehydro-3-deoxy-D-arabino-heptonic acid + phosphate  (cytoplasm)
   Genes: ARO3 [YDR035W] or ARO4 [YBR249C]

2. 3-deoxy-D-arabino-heptulosonate 7-phosphate synthetase
   D-erythrose 4-phosphate + H2O + phosphoenolpyruvate → 7-phospho-2-dehydro-3-deoxy-D-arabino-heptonic acid + phosphate  (cytoplasm)
   Genes: ARO4 [YBR249C] or ARO3 [YDR035W]

3. 3-dehydroquinate synthase
   7-phospho-2-dehydro-3-deoxy-D-arabino-heptonic acid → 3-dehydroquinate + phosphate  (cytoplasm)
   Genes: ARO1 [YDR127W]

4. 3-dehydroquinate dehydratase
   3-dehydroquinate → 3-dehydroshikimate + H2O  (cytoplasm)
   Genes: ARO1 [YDR127W]

5. shikimate dehydrogenase
   3-dehydroshikimate + H+ + NADPH → NADP(+) + shikimate  (cytoplasm)
   Genes: ARO1 [YDR127W]

6. prephenate dehydrogenase (NADP)
   NADP(+) + prephenate → 3-(4-hydroxyphenyl)pyruvate + CO2 + NADPH  (cytoplasm)
   Genes: TYR1 [YBR166C]

7. tyrosine transaminase
   3-(4-hydroxyphenyl)pyruvate + L-alanine ⇌ L-tyrosine + pyruvate  (cytoplasm)
   Genes: ARO9 [YHR137W]

8. phenylalanine transaminase
   L-phenylalanine + pyruvate ⇌ keto-phenylpyruvate + L-alanine  (cytoplasm)
   Genes: ARO9 [YHR137W]
   Note: MetaNetX ID curated (PR #220) | KEGG ID curated (PR #220)

9. phenylalanine transaminase
   2-oxoglutarate + L-phenylalanine ⇌ keto-phenylpyruvate + L-glutamate  (cytoplasm)
   Genes: ARO8 [YGL202W]
   Note: MetaNetX ID curated (PR #220)

10. tryptophan transaminase
   keto-phenylpyruvate + L-tryptophan → indole-3-pyruvate + L-phenylalanine  (cytoplasm)
   Genes: ARO9 [YHR137W]

11. shikimate kinase
   ATP + shikimate → 3-phosphoshikimic acid + ADP + H+  (cytoplasm)
   Genes: ARO1 [YDR127W]

12. 3-phosphoshikimate 1-carboxyvinyltransferase
   3-phosphoshikimic acid + phosphoenolpyruvate → 5-O-(1-carboxyvinyl)-3-phosphoshikimic acid + phosphate  (cytoplasm)
   Genes: ARO1 [YDR127W]

13. chorismate synthase
   5-O-(1-carboxyvinyl)-3-phosphoshikimic acid → chorismate + phosphate  (cytoplasm)
   Genes: ARO2 [YGL148W]

14. anthranilate synthase
   chorismate + L-glutamine → anthranilate + H+ + L-glutamate + pyruvate  (cytoplasm)
   Genes: TRP2 [YER090W] and TRP3 [YKL211C]

15. anthranilate phosphoribosyltransferase
   anthranilate + PRPP → diphosphate + N-(5-phospho-beta-D-ribosyl)anthranilate  (cytoplasm)
   Genes: TRP4 [YDR354W]

16. phosphoribosylanthranilate isomerase
   N-(5-phospho-beta-D-ribosyl)anthranilate → 1-(2-carboxyphenylamino)-1-deoxy-D-ribulose 5-phosphate  (cytoplasm)
   Genes: TRP1 [YDR007W]

17. indole-3-glycerol-phosphate synthase
   1-(2-carboxyphenylamino)-1-deoxy-D-ribulose 5-phosphate + H+ → 1-C-(indol-3-yl)glycerol 3-phosphate + CO2 + H2O  (cytoplasm)
   Genes: TRP3 [YKL211C]

18. tryptophan synthase (indoleglycerol phosphate)
   1-C-(indol-3-yl)glycerol 3-phosphate + L-serine → glyceraldehyde 3-phosphate + H2O + L-tryptophan  (cytoplasm)
   Genes: TRP5 [YGL026C]

19. tryptophan transaminase
   2-oxoglutarate + L-tryptophan → indole-3-pyruvate + L-glutamate  (cytoplasm)
   Genes: ARO8 [YGL202W]

20. chorismate mutase
   chorismate → prephenate  (cytoplasm)
   Genes: ARO7 [YPR060C]

21. prephenate dehydratase
   H+ + prephenate → CO2 + H2O + keto-phenylpyruvate  (cytoplasm)
   Genes: PHA2 [YNL316C]
   Note: MetaNetX ID curated (PR #220)

Genes: ARO3, ARO4, ARO1, TRP4, TRP2, TRP3, ARO7, ARO2, ARO8, TRP1, PHA2, TYR1, TRP5, ARO9

Subsystem: Phenylalanine, tyrosine and tryptophan biosynthesis